Starch and sucrose metabolism in an organism or community that the file does not name
Subsystem of SRR9274944.asm1 (Gibbons-Lab/2021_microbiome_course_data), a genome-scale metabolic model of an organism or community that the file does not name. It holds 13 reactions and 13 genes.
The model file names no subsystems; reactions are grouped by the subsystem or pathway that their identifiers have in BiGG, VMH, KEGG or MetaCyc, so a group may be only a fragment of its pathway.

1. Beta-glucosidase, EC 3.2.1.21, 3.2.1.74
   Cellobiose + H2O <=> 2 D-Glucose  (cytosol)
   Genes: k141_26_37 or k141_26_43

2. Maltose 6  phosphate glucosidase, EC 3.2.1.122
   H2O + Maltose 6'-phosphate <=> D-Glucose 6-phosphate + D-Glucose  (cytosol)

3. Beta-glucoside kinase
   ATP + Cellobiose + H2O => ADP + D-Glucose 6-phosphate + D-Glucose + H+  (cytosol)
   Genes: k141_25_240

4. FFSD_2
   H2O + Sucrose 6-phosphate => Beta-D-fructose + D-Glucose 6-phosphate  (cytosol)
   Genes: k141_28_340

5. RXN-12960
   ATP + Maltose <=> ADP + H+ + Alpha-maltose 1-phosphate  (cytosol)
   Genes: k141_29_10

6. Maltosyltransferase  4 units specific
   2 Alpha-maltose 1-phosphate => Glycogen 4 units linear glucan + 2 Phosphate  (cytosol)
   Genes: k141_15_60

7. 1 4 alpha glucan branching enzyme  glyg4n   bglyg4n
   Glycogen 4 units linear glucan => Branching glycogen 4 units  (cytosol)
   Genes: k141_18_13

8. Glycogen phosphorylase  4 units
   Branching glycogen 4 units + 4 Phosphate => 4 D-Glucose 1-phosphate  (cytosol)
   Genes: k141_16_126

9. Glycogen debranching enzyme  bglyg4n   glyg4n
   Branching glycogen 4 units => Glycogen 4 units linear glucan  (cytosol)
   Genes: k141_18_30

10. Glycogen phosphorylase  4 units
   Glycogen 4 units linear glucan + 4 Phosphate => 4 D-Glucose 1-phosphate  (cytosol)
   Genes: k141_16_126

11. Isoamylase
   Branching glycogen 4 units + H2O => Maltotetraose  (cytosol)
   Genes: k141_18_30

12. Alpha glucosidase, EC 3.2.1.20
   H2O + Maltose => 2 D-Glucose  (cytosol)
   Genes: k141_25_224 or k141_27_17 or k141_27_52

13. MNXR86162
   Maltose + Phosphate => H2O + Maltose 6'-phosphate  (cytosol)
   Genes: k141_16_102